One subsystem of KBase model GCF_000153485.2, a genome-scale metabolic model of Psychroflexus torquis ATCC 700755: 5 reactions and 4 genes.
The model file names no subsystems; reactions are grouped by the subsystem or pathway that their identifiers have in BiGG, VMH, KEGG or MetaCyc, so a group may be only a fragment of its pathway.

- H2O + Bactoprenyl diphosphate -> Phosphate + 2 H+ + Undecaprenylphosphate in the cytosol. Undecaprenyl-diphosphate phosphohydrolase (EC 3.6.1.27), encoded by P700755_RS10175.
- Undecaprenylphosphate + UDPMurAc(oyl-L-Ala-D-gamma-Glu-L-Lys-D-Ala-D-Ala) <-> UMP + MurAc(oyl-L-Ala-D-gamma-Glu-L-Lys-D-Ala-D-Ala)-diphospho- undecaprenol in the cytosol. UDPMurAc(oyl-L-Ala-D-gamma-Glu-L-Lys-D-Ala-D-Ala):undecaprenyl-phosphate phospho-N-acetylmuramoyl-pentapeptide-transferase (EC 2.7.8.13), encoded by P700755_RS14380.
- Undecaprenylphosphate + UDP-N-acetylmuramoyl-L-alanyl-D-glutamyl-6-carboxy-L-lysyl-D-alanyl- D-alanine <-> UMP + Undecaprenyl-diphospho-N-acetylmuramoyl-L-alanyl-D-glutamyl-meso-2-6-diaminopimeloyl-D-alanyl-D-alanine in the cytosol. UDP-N-acetylmuramoyl-L-alanyl-gamma-D-glutamyl-meso-2,6-diaminopimeloyl-D-alanyl-D-alanine:undecaprenyl-phosphate phospho-N-acetylmuramoyl-pentapeptide-transferase (EC 2.7.8.13), encoded by P700755_RS14380.
- UDP-N-acetylglucosamine + Undecaprenyl-diphospho-N-acetylmuramoyl-L-alanyl-D-glutamyl-meso-2-6-diaminopimeloyl-D-alanyl-D-alanine <-> UDP + Undecaprenyl-diphospho-N-acetylmuramoyl--N-acetylglucosamine-L-ala-D-glu-meso-2-6-diaminopimeloyl-D-ala-D-ala in the cytosol. UDP-N-acetyl-D-glucosamine:undecaprenyl-diphospho-N-acetylmuramoyl-L-alanyl-gamma-D-glutamyl-meso-2,6-diaminopimeloyl-D-alanyl-D-alanine 4-beta-N-acetylglucosaminlytransferase (EC 2.4.1.227), encoded by P700755_RS14395 and P700755_RS10705.
- UDP-N-acetylglucosamine + MurAc(oyl-L-Ala-D-gamma-Glu-L-Lys-D-Ala-D-Ala)-diphospho- undecaprenol <-> UDP + Undecaprenyl-diphospho-N-acetylmuramoyl-(N-acetylglucosamine)-L-alanyl-gamma-D-glutamyl-L-lysyl-D-alanyl-D-alanine in the cytosol. UDP-N-acetyl-D-glucosamine:N-acetyl-alpha-D-muramyl(oyl-L-Ala-gamma-D-Glu-L-Lys-D-Ala-D-Ala)-diphosphoundecaprenol 4-beta-N-acetylglucosaminlytransferase (EC 2.4.1.227), encoded by P700755_RS14395 and P700755_RS10705.

Genes: P700755_RS14395, P700755_RS10705, P700755_RS14380, P700755_RS10175

Subsystem: Peptidoglycan biosynthesis